Atrazine degradation in Lactobacillus delbrueckii subsp. lactis CRL581
Subsystem of Lactobacillus delbrueckii subsp. lactis CRL581 (Tjmoutinho/Lactobacillus), a genome-scale metabolic model of Lactobacillus delbrueckii subsp. lactis CRL581. It holds 4 reactions and 3 genes.
The model file names no subsystems; reactions are grouped by the subsystem or pathway that their identifiers have in BiGG, VMH, KEGG or MetaCyc, so a group may be only a fragment of its pathway.

1. rxn04779, EC 3.5.4.-
   H2O + H+ + Cyromazine <-> NH3 + N-Cyclopropylammeline  (cytosol)
   Genes: 1269760_._3_._peg_._227

2. rxn04780, EC 3.5.4.-
   H2O + H+ + N-Cyclopropylammeline <-> NH3 + N-Cyclopropylammelide  (cytosol)
   Genes: 1269760_._3_._peg_._227

3. rxn04781, EC 3.5.4.-
   H2O + H+ + N-Cyclopropylammelide <-> Cyanuric acid + Cyclopropylamine  (cytosol)
   Genes: 1269760_._3_._peg_._227

4. biuret amidohydrolase, EC 3.5.1.84
   H2O + Biuret <-> NH3 + Allophanate  (cytosol)
   Genes: 1269760_._3_._peg_._433 or 1269760_._3_._peg_._877

Genes: 1269760_._3_._peg_._227, 1269760_._3_._peg_._433, 1269760_._3_._peg_._877